One subsystem of m9-EX_fer_e:2.91Context_Model (extrevaro/e-merlin), a genome-scale metabolic model of Pseudomonas putida KT2440: 15 reactions and 14 genes.
The model file names no subsystems; reactions are grouped by the subsystem or pathway that their identifiers have in BiGG, VMH, KEGG or MetaCyc, so a group may be only a fragment of its pathway.

reaction | equation | compartment | EC | gene rule | PMID
UDP N acetylglucosamine acyltransferase  hydroxydecanoyl | (R)-3-Hydroxydecanoyl-[acyl-carrier protein] + UDP-N-acetyl-D-glucosamine ⇌ Acyl carrier protein + UDP 3 O 3 hydroxydecanoyl N acetylglucosamine | cytosol | - | PP_1603 and PP_1915 | -
UDP 3 O acetylglucosamine deacetylase  hydroxydecanoil | H2O + UDP 3 O 3 hydroxydecanoyl N acetylglucosamine → Acetate + UDP 3 O 3 hydroxydecanoyl D glucosamine | cytosol | - | PP_1343 | -
UDP 3 O  3 hydroxymyristoyl glucosamine acyltransferase | (R)-3-Hydroxydodecanoyl-[acyl-carrier protein] + UDP 3 O 3 hydroxydecanoyl D glucosamine → Acyl carrier protein + H+ + UDP 2 3 3 hydroxydode decanoyl glucosamine | cytosol | - | PP_1601 | -
Lipid A disaccaride synthase | 2 3 3 hydroxydode decanoyl beta D glucosaminyl 1 phosphate + UDP 2 3 3 hydroxydode decanoyl glucosamine → H+ + Lipid A Disaccharide dode and decanoyl + UDP C9H11N2O12P2 | cytosol | - | PP_1604 | -
Tetraacyldisaccharide 4 kinase | ATP C10H12N5O13P3 + Lipid A Disaccharide dode and decanoyl → ADP C10H12N5O10P2 + H+ + Lipid IV A pseudomonas 2 3 2 3 Bis beta hydroxydeca dodecayl D glucosaminyl 1 6 beta D glucosamine 1 4 bisphosphate | cytosol | - | PP_1900 | -
Endotoxin Synthesis  lauroyl transferase kdo independent | Dodecanoyl-ACP (n-C12:0ACP) + Lipid IV A pseudomonas 2 3 2 3 Bis beta hydroxydeca dodecayl D glucosaminyl 1 6 beta D glucosamine 1 4 bisphosphate → Acyl carrier protein + Lipid IV A with laurate | cytosol | - | PP_0063 or PP_1735 | -
Endotoxin Synthesis  myristoyl transferase  2  kdo independent | Dodecanoyl-ACP (n-C12:0ACP) + Lipid IV A with laurate → Acyl carrier protein + Lipid A without kdo | cytosol | - | PP_0063 or PP_1735 | -
3 deoxy D manno octulosonic acid transferase | CMP-3-deoxy-D-manno-octulosonate + Lipid IV A pseudomonas 2 3 2 3 Bis beta hydroxydeca dodecayl D glucosaminyl 1 6 beta D glucosamine 1 4 bisphosphate → CMP C9H12N3O8P + H+ + KDO lipid IV A pseudomonas | cytosol | - | PP_4928 | -
3 deoxy D manno octulosonic acid transferase | CMP-3-deoxy-D-manno-octulosonate + KDO lipid IV A pseudomonas → CMP C9H12N3O8P + H+ + KDO 2 lipid IV A pseudomonas | cytosol | - | PP_4928 | -
Endotoxin Synthesis  lauroyl transferase | Dodecanoyl-ACP (n-C12:0ACP) + KDO 2 lipid IV A pseudomonas → Acyl carrier protein + KDO 2 lipid IV A kt with laurate | cytosol | - | PP_0063 or PP_1735 | -
Endotoxin Synthesis  myristoyl transferase | Dodecanoyl-ACP (n-C12:0ACP) + KDO 2 lipid IV A kt with laurate → Acyl carrier protein + KDO 2 lipid A | cytosol | - | PP_0063 or PP_1735 | -
Kdo 2  hexa acyl lipid A hydroxylase | 2 2-Oxoglutarate + KDO 2 lipid A + 2 O2 → 2 CO2 + KDO 2 lipid A hydroxilated + 2 Succinate | cytosol | - | PP_2423 or PP_4570 | -
Heptosyltransferase I  LPS core synthesis | ADP-L-glycero-D-manno-heptose + KDO 2 lipid A hydroxilated → ADP C10H12N5O10P2 + H+ + Heptosyl kdo2 lipidA from pseudomonas | cytosol | - | PP_0342 | -
Heptosyltransferase II  LPS core synthesis | ADP-L-glycero-D-manno-heptose + Heptosyl kdo2 lipidA from pseudomonas → ADP C10H12N5O10P2 + H+ + Heptosyl heptosyl kdo2 lipidA from pseudomonas | cytosol | - | PP_0341 | -
UDP sugar hydrolase pseudomonas specific | H2O + UDP 2 3 3 hydroxydode decanoyl glucosamine → 2 H+ + 2 3 3 hydroxydode decanoyl beta D glucosaminyl 1 phosphate + UMP C9H11N2O9P | cytosol | - | PP_2902 | -

Genes: PP_0063, PP_1735, PP_0342, PP_0341, PP_2423, PP_4570, PP_1604, PP_4928, PP_1900, PP_1601, PP_1603, PP_1915, PP_1343, PP_2902

Subsystem: Cell Envelope Biosynthesis, Lipid A Biosynthesis